1736229.0 (lanl/friendlyNets): Fatty acid biosynthesis
Organism: Devosia sp. Leaf64
32 reactions and 13 genes.
The model file names no subsystems; reactions are grouped by the subsystem or pathway that their identifiers have in BiGG, VMH, KEGG or MetaCyc, so a group may be only a fragment of its pathway.

- (R)-3-Hydroxyoctanoyl-[acyl-carrier protein] <-> (2E)-Octenoyl-[acp] + H2O in the cytosol. (3R)-3-Hydroxybutanoyl-[acyl-carrier-protein] hydro-lyase (EC 2.3.1.85, 2.3.1.86, 4.2.1.58), encoded by WP_061908626.1 or WP_062630329.1.
- NADPH + H+ + (2E)-Octenoyl-[acp] -> NADP + Octanoyl-ACP in the cytosol. Octanoyl-[acyl-carrier protein]:malonyl-CoA C-acyltransferase(decarboxylating, oxoacyl- and enoyl-reducing and thioester-hydrolysing) (EC 1.3.1.10, 1.3.1.39, 2.3.1.85), no gene assigned.
- Octanoyl-ACP + Malonyl-acyl-carrierprotein- -> CO2 + 3-oxodecanoyl-acp + ACP in the cytosol. Octanoyl-[acyl-carrier protein]:malonyl-[acyl-carrier-protein] C-acyltransferase (decarboxylating) (EC 2.3.1.179, 2.3.1.180, 2.3.1.41), encoded by WP_062628723.1 or WP_062631356.1 or WP_062630467.1.
- (R)-3-Hydroxydecanoyl-[acyl-carrier protein] + NADP <-> 3-oxodecanoyl-acp + NADPH + H+ in the cytosol. (3R)-3-Hydroxydecanoyl-[acyl-carrier-protein]:NADP+ oxidoreductase (EC 1.1.1.100, 2.3.1.85, 2.3.1.86), encoded by WP_061907154.1 or WP_062631166.1.
- hexadecanoyl-acp + CoA + H+ <-> Palmitoyl-CoA + ACP in the cytosol. [Acyl-carrier-protein] acetyltransferase, encoded by WP_062630984.1.
- H+ + Malonyl-CoA + ACP <-> CoA + Malonyl-acyl-carrierprotein- in the cytosol. Malonyl-CoA:[acyl-carrier-protein] S-malonyltransferase (EC 2.3.1.39, 2.3.1.85, 2.3.1.86), encoded by WP_035083768.1 or WP_062630984.1.
- Butyryl-ACP + Malonyl-acyl-carrierprotein- -> 3-Oxohexanoyl-[acp] + CO2 + ACP in the cytosol. butyryl-[acyl-carrier protein]:malonyl-[acyl-carrier-protein] C-acyltransferase (decarboxylating) (EC 2.3.1.179, 2.3.1.180, 2.3.1.41), encoded by WP_062628723.1 or WP_062631356.1 or WP_062630467.1.
- D-3-Hydroxyhexanoyl-[acp] + NADP <-> NADPH + 3-Oxohexanoyl-[acp] in the cytosol. (3R)-3-Hydroxyhexanoyl-[acyl-carrier-protein]:NADP+ oxidoreductase (EC 1.1.1.100, 2.3.1.85, 2.3.1.86), encoded by WP_061907154.1 or WP_062631166.1.
- Acetyl-CoA + ACP <-> CoA + Acetyl-ACP in the cytosol. acetyl-CoA:[acyl-carrier-protein] S-acetyltransferase (EC 2.3.1.179, 2.3.1.180, 2.3.1.38), encoded by WP_035083768.1.
- Acetyl-ACP + Malonyl-acyl-carrierprotein- -> CO2 + Acetoacetyl-ACP + ACP in the cytosol. Acyl-[acyl-carrier-protein]:malonyl-[acyl-carrier-protein] C-acyltransferase (decarboxylating) (EC 2.3.1.179, 2.3.1.180, 2.3.1.41), encoded by WP_062628723.1 or WP_062631356.1 or WP_062630467.1.
- NADP + (R)-3-Hydroxybutanoyl-[acyl-carrier protein] <-> NADPH + Acetoacetyl-ACP in the cytosol. (3R)-3-Hydroxybutanoyl-[acyl-carrier protein]:NADP+ oxidoreductase (EC 1.1.1.100, 2.3.1.85, 2.3.1.86), encoded by WP_061907154.1 or WP_062631166.1.
- Hexanoyl-ACP + H+ + Malonyl-acyl-carrierprotein- -> 3-oxooctanoyl-acp + CO2 + ACP in the cytosol. hexanoyl-[acyl-carrier protein]:malonyl-[acyl-carrier-protein] C-acyltransferase (decarboxylating) (EC 2.3.1.179, 2.3.1.180, 2.3.1.41), encoded by WP_062628723.1 or WP_062631356.1 or WP_062630467.1.
- NADP + (R)-3-Hydroxyoctanoyl-[acyl-carrier protein] <-> NADPH + H+ + 3-oxooctanoyl-acp in the cytosol. (3R)-3-Hydroxyoctanoyl-[acyl-carrier-protein]:NADP+ oxidoreductase (EC 1.1.1.100, 2.3.1.85, 2.3.1.86), encoded by WP_061907154.1 or WP_062631166.1.
- Acetyl-CoA + Malonyl-acyl-carrierprotein- -> Acetoacetyl-ACP + CoA + CO2 in the cytosol. FabH (EC 2.3.1.180), encoded by WP_062631092.1.
- Decanoyl-ACP + Malonyl-acyl-carrierprotein- -> 3-oxododecanoyl-acp + CO2 + ACP in the cytosol. Decanoyl-[acyl-carrier protein]:malonyl-[acyl-carrier-protein] C-acyltransferase (decarboxylating) (EC 2.3.1.179, 2.3.1.180, 2.3.1.41), encoded by WP_062628723.1 or WP_062631356.1 or WP_062630467.1.
- D-3-Hydroxydodecanoyl-[acp] + NADP <-> NADPH + 3-oxododecanoyl-acp in the cytosol. (3R)-3-Hydroxydodecanoyl-[acyl-carrier-protein]:NADP+ oxidoreductase (EC 1.1.1.100, 2.3.1.85, 2.3.1.86), encoded by WP_061907154.1 or WP_062631166.1.
- Dodecanoyl-ACP + Malonyl-acyl-carrierprotein- -> 3-oxotetradecanoyl-acp + CO2 + ACP in the cytosol. dodecanoyl-[acyl-carrier-protein]:malonyl-[acyl-carrier-protein] C-acyltransferase (decarboxylating) (EC 2.3.1.179, 2.3.1.180, 2.3.1.41), encoded by WP_062628723.1 or WP_062631356.1 or WP_062630467.1.
- NADP + HMA <-> NADPH + 3-oxotetradecanoyl-acp in the cytosol. (3R)-3-Hydroxytetradecanoyl-[acyl-carrier-protein]:NADP+ oxidoreductase (EC 1.1.1.100, 2.3.1.85, 2.3.1.86), encoded by WP_061907154.1 or WP_062631166.1.
- Myristoyl-ACP + Malonyl-acyl-carrierprotein- -> CO2 + 3-oxohexadecanoyl-acp + ACP in the cytosol. Tetradecanoyl-[acyl-carrier protein]:malonyl-[acyl-carrier-protein] C-acyltransferase (decarboxylating) (EC 2.3.1.179, 2.3.1.180, 2.3.1.41), encoded by WP_062628723.1 or WP_062631356.1 or WP_062630467.1.
- R-3-hydroxypalmitoyl-acyl-carrierprotein- + NADP <-> 3-oxohexadecanoyl-acp + NADPH in the cytosol. (3R)-3-Hydroxypalmitoyl-[acyl-carrier-protein]:NADP+ oxidoreductase (EC 1.1.1.100, 2.3.1.85, 2.3.1.86), encoded by WP_061907154.1 or WP_062631166.1.
- (R)-3-Hydroxybutanoyl-[acyl-carrier protein] <-> But-2-enoyl-[acyl-carrier protein] + H2O in the cytosol. (3R)-3-Hydroxybutanoyl-[acyl-carrier-protein] hydro-lyase (EC 4.2.1.58), encoded by WP_062630329.1 or WP_061908626.1.
- HMA <-> (2E)-Tetradecenoyl-[acp] + H2O in the cytosol. (3R)-3-Hydroxypalmitoyl-[acyl-carrier-protein] hydro-lyase (EC 2.3.1.85, 2.3.1.86, 4.2.1.59), encoded by WP_061908626.1.
- D-3-Hydroxyhexanoyl-[acp] <-> (2E)-Hexenoyl-[acp] + H2O in the cytosol. (3R)-3-Hydroxybutanoyl-[acyl-carrier-protein] hydro-lyase (EC 2.3.1.85, 2.3.1.86, 4.2.1.58), encoded by WP_062630329.1 or WP_061908626.1.
- NADH + H+ + (2E)-Hexenoyl-[acp] -> NAD + Hexanoyl-ACP in the cytosol. Hexanoyl-[acyl-carrier protein]:malonyl-CoA C-acyltransferase(decarboxylating, oxoacyl- and enoyl-reducing) (EC 1.3.1.9, 2.3.1.86), no gene assigned.
- ATP + CoA + Palmitate -> PPi + AMP + H+ + Palmitoyl-CoA in the cytosol. Palmitate:CoA ligase (AMP-forming) (EC 6.2.1.3), encoded by WP_156351792.1.
- D-3-Hydroxydodecanoyl-[acp] <-> (2E)-Dodecenoyl-[acp] + H2O in the cytosol. (3R)-3-Hydroxybutanoyl-[acyl-carrier-protein] hydro-lyase (EC 2.3.1.85, 2.3.1.86, 4.2.1.58), encoded by WP_062630329.1 or WP_061908626.1.
- NADH + 2 H+ + (2E)-Dodecenoyl-[acp] -> NAD + Dodecanoyl-ACP in the cytosol. Dodecanoyl-[acyl-carrier protein]:malonyl-CoA C-acyltransferase(decarboxylating, oxoacyl- and enoyl-reducing) (EC 1.3.1.9, 2.3.1.86), no gene assigned.
- ATP + Acetyl-CoA + H2CO3 -> ADP + Phosphate + H+ + Malonyl-CoA in the cytosol. Acetyl-CoA:carbon-dioxide ligase (ADP-forming) (EC 6.4.1.2), encoded by WP_062628693.1 or WP_062629514.1.
- R-3-hydroxypalmitoyl-acyl-carrierprotein- <-> (2E)-Hexadecenoyl-[acp] + H2O in the cytosol. (3R)-3-Hydroxypalmitoyl-[acyl-carrier-protein] hydro-lyase (EC 2.3.1.85, 2.3.1.86, 4.2.1.61), encoded by WP_061908626.1 or WP_062630329.1.
- (R)-3-Hydroxydecanoyl-[acyl-carrier protein] <-> (2E)-Decenoyl-[acp] + H2O + H+ in the cytosol. (3R)-3-Hydroxybutanoyl-[acyl-carrier-protein] hydro-lyase (EC 2.3.1.85, 2.3.1.86, 4.2.1.58), encoded by WP_061908626.1.
- (2E)-Decenoyl-[acp] <-> cis-3-Decenoyl-[acyl-carrier protein] in the cytosol. decenoyl-[acyl-carrier-protein] delta2-trans-delta3-cis-isomerase (EC 5.3.3.14), encoded by WP_061908626.1 or WP_061908626.1.
- NADPH + 2 H+ + (2E)-Decenoyl-[acp] -> NADP + Decanoyl-ACP in the cytosol. Decanoyl-[acyl-carrier protein]:malonyl-CoA C-acyltransferase(decarboxylating, oxoacyl- and enoyl-reducing and thioester-hydrolysing) (EC 1.3.1.10, 2.3.1.85), no gene assigned.